De Novo Triacylglycerol Biosynthesis TG(20:4(5Z,8Z,11Z,14Z)/18:1(9Z)/22:2(13Z,16Z)) (SMP0024817, PW025692)

Organism: Homo sapiens
Category: Metabolic

Steps:
1. NADH + Dihydroxyacetone phosphate + Hydrogen Ion => NAD + Glycerol 3-phosphate; catalysed by Glycerol-3-phosphate dehydrogenase [NAD(+)], cytoplasmic (GPD1)
2. Arachidonyl-CoA + Glycerol 3-phosphate => Coenzyme A + LPA(20:4(5Z,8Z,11Z,14Z)/0:0); catalysed by Glycerol-3-phosphate acyltransferase 1, mitochondrial (GPAM)
3. LPA(20:4(5Z,8Z,11Z,14Z)/0:0) + Oleoyl-CoA => Coenzyme A + PA(20:4(5Z,8Z,11Z,14Z)/18:1(9Z)); catalysed by 1-acyl-sn-glycerol-3-phosphate acyltransferase alpha (AGPAT1)
4. PA(20:4(5Z,8Z,11Z,14Z)/18:1(9Z)) + Water => Phosphate + DG(20:4(5Z,8Z,11Z,14Z)/18:1(9Z)/0:0); catalysed by Phosphatidate phosphatase LPIN1 (LPIN1)
5. Docosadienoyl-CoA + DG(20:4(5Z,8Z,11Z,14Z)/18:1(9Z)/0:0) => TG(20:4(5Z,8Z,11Z,14Z)/18:1(9Z)/22:2(13Z,16Z)) + Coenzyme A; catalysed by Diacylglycerol O-acyltransferase 1 (DGAT1)

Linked pathways:
Glycolysis via Dihydroxyacetone phosphate

Proteins:
Glycerol-3-phosphate acyltransferase 1, mitochondrial (GPAM, Q9HCL2); Glycerol-3-phosphate dehydrogenase [NAD(+)], cytoplasmic (GPD1, P21695); 1-acyl-sn-glycerol-3-phosphate acyltransferase alpha (AGPAT1, Q99943); Diacylglycerol O-acyltransferase 1 (DGAT1, O75907); Phosphatidate phosphatase LPIN1 (LPIN1, Q14693)

Metabolites:
Arachidonyl-CoA; Coenzyme A; DG(20:4(5Z,8Z,11Z,14Z)/18:1(9Z)/0:0); Dihydroxyacetone phosphate; Docosadienoyl-CoA; Glycerol 3-phosphate; Hydrogen Ion; LPA(20:4(5Z,8Z,11Z,14Z)/0:0); NAD; NADH; Oleoyl-CoA; PA(20:4(5Z,8Z,11Z,14Z)/18:1(9Z)); Phosphate; TG(20:4(5Z,8Z,11Z,14Z)/18:1(9Z)/22:2(13Z,16Z)); Water

Description:
A triglyceride (TG, triacylglycerol, TAG, or triacylglyceride) is an ester derived from glycerol and three fatty acids. Triglycerides are the main constituents of body fat in humans and other animals, as well as vegetable fat. They are also present in the blood to enable the bidirectional transference of adipose fat and blood glucose from the liver, and are a major component of human skin oils. (Wikipedia) De novo biosynthesis of triglycerides is also known as the phosphatidic acid pathway, and it is mainly associated with the liver and adipose tissue. All membrane-localized enzymes are coloured dark green in the image. First, dihydroxyacetone phosphate (or glycerone phosphate) from glycolysis is used by the cytosolic enzyme glycerol-3-phosphate dehydrogenase [NAD(+)] to synthesize sn-glycerol 3-phosphate. Second, the mitochondrial outer membrane enzyme glycerol-3-phosphate acyltransferase esterifies an acyl-group to the sn-1 position of sn-glycerol 3-phosphate to form 1-acyl-sn-glycerol 3-phosphate (lysophosphatidic acid or LPA). The next three steps are localized to the endoplasmic reticulum membrane. The enzyme 1-acyl-sn-glycerol-3-phosphate acyltransferase converts LPA into phosphatidic acid (1,2-diacyl-sn-glycerol 3-phosphate) by esterifying an acyl-group to the sn-2 position of the glycerol backbone. Next, magnesium-dependent phosphatidate phosphatase catalyzes the conversion of phosphatidic acid into diacylglycerol. Last, the enzyme diacylglycerol O-acyltransferase synthesizes triacylglycerol from diacylglycerol and a fatty acyl-CoA.

References:
PMID 18238778, PMID 21873652, PMID 16214399, PMID 8944226, PMID 24549054, PMID 7772607, PMID 14702039, PMID 17974005